# Cardiolipin Biosynthesis CL(i-13:0/i-21:0/i-22:0/i-13:0) (SMP0060137, PW061085)

Organism: Homo sapiens
Category: Disease

## Description
Cardiolipin (CL) is an important component of the inner mitochondrial membrane where it constitutes about 20% of the total lipid composition. It is essential for the optimal function of numerous enzymes that are involved in mitochondrial energy metabolism. (Wikipedia) Cardiolipin biosynthesis occurs mainly in the mitochondria, but there also exists an alternative synthesis route for CDP-diacylglycerol that takes place in the endoplasmic reticulum. This second route may supplement this pathway. All membrane-localized enzymes are coloured dark green in the image. First, dihydroxyacetone phosphate (or glycerone phosphate) from glycolysis is used by the cytosolic enzyme glycerol-3-phosphate dehydrogenase [NAD(+)] to synthesize sn-glycerol 3-phosphate. Second, the mitochondrial outer membrane enzyme glycerol-3-phosphate acyltransferase esterifies an acyl-group to the sn-1 position of sn-glycerol 3-phosphate to form 1-acyl-sn-glycerol 3-phosphate (lysophosphatidic acid or LPA). Third, the enzyme 1-acyl-sn-glycerol-3-phosphate acyltransferase converts LPA into phosphatidic acid (PA or 1,2-diacyl-sn-glycerol 3-phosphate) by esterifying an acyl-group to the sn-2 position of the glycerol backbone. PA is then transferred to the inner mitochondrial membrane to continue cardiolipin synthesis. Fourth, magnesium-dependent phosphatidate cytidylyltransferase catalyzes the conversion of PA into CDP-diacylglycerol. Fifth, CDP-diacylglycerol--glycerol-3-phosphate 3-phosphatidyltransferase synthesizes phosphatidylglycerophosphate (PGP). Sixth, phosphatidylglycerophosphatase and protein-tyrosine phosphatase dephosphorylates PGP to form phosphatidylglycerol (PG). Last, cardiolipin synthase catalyzes the synthesis of cardiolipin by transferring a phosphatidyl group from a second CDP-diacylglycerol to PG. It requires a divalent metal cation cofactor. Newly synthesized cardiolipins undergo remodeling, a process carried out by the enzyme tafazzin. A mutated tafazzin gene disrupts this post-synthetic remodeling and causes Barth syndrome (BTHS), an X-linked human disease (PMID: 16973164). BTHS patients seem to lack acyl specificity and consequently, many potential cardiolipin species can exist (PMID: 16226238).

## Reactions and transport
1. NADH + Dihydroxyacetone phosphate + Hydrogen Ion => NAD + Glycerol 3-phosphate; enzyme: Glycerol-3-phosphate dehydrogenase [NAD(+)], cytoplasmic (GPD1)
2. Isotridecanoyl-CoA + Glycerol 3-phosphate => Coenzyme A + LPA(i-13:0/0:0); enzyme: Glycerol-3-phosphate acyltransferase 1, mitochondrial (GPAM)
3. LPA(i-13:0/0:0) + Isoheneicosanoyl-CoA => Coenzyme A + PA(i-13:0/i-21:0); enzyme: 1-acyl-sn-glycerol-3-phosphate acyltransferase epsilon (AGPAT5)
4. Cytidine triphosphate + PA(i-13:0/i-21:0) => CDP-DG(i-13:0/i-21:0) + Pyrophosphate; enzyme: Phosphatidate cytidylyltransferase 2 (CDS2); EC 2.7.7.41
5. CDP-DG(i-13:0/i-21:0) + Glycerol 3-phosphate => Cytidine monophosphate + PGP(i-13:0/i-21:0); enzyme: CDP-diacylglycerol--glycerol-3-phosphate 3-phosphatidyltransferase, mitochondrial (PGS1); EC 2.7.8.5
6. PGP(i-13:0/i-21:0) + Water => PG(i-13:0/i-21:0) + Phosphate; enzyme: Phosphatidylglycerophosphatase and protein-tyrosine phosphatase 1 (PTPMT1)
7. CDP-DG(i-22:0/i-13:0) + PG(i-13:0/i-21:0) => Cytidine monophosphate + CL(i-13:0/i-21:0/i-22:0/i-13:0); enzyme: Cardiolipin synthase (CRLS1)

## Linked pathways
Glycolysis via Dihydroxyacetone phosphate

## Proteins
Phosphatidate cytidylyltransferase 2 (CDS2, O95674); Cardiolipin synthase (CRLS1, Q9UJA2); CDP-diacylglycerol--glycerol-3-phosphate 3-phosphatidyltransferase, mitochondrial (PGS1, Q32NB8); Glycerol-3-phosphate acyltransferase 1, mitochondrial (GPAM, Q9HCL2); Glycerol-3-phosphate dehydrogenase [NAD(+)], cytoplasmic (GPD1, P21695); Phosphatidylglycerophosphatase and protein-tyrosine phosphatase 1 (PTPMT1, Q8WUK0); 1-acyl-sn-glycerol-3-phosphate acyltransferase epsilon (AGPAT5, Q9NUQ2)

## Metabolites
CDP-DG(i-13:0/i-21:0); CDP-DG(i-22:0/i-13:0); CL(i-13:0/i-21:0/i-22:0/i-13:0); Coenzyme A; Cytidine monophosphate; Cytidine triphosphate; Dihydroxyacetone phosphate; Glycerol 3-phosphate; Hydrogen Ion; Isoheneicosanoyl-CoA; Isotridecanoyl-CoA; LPA(i-13:0/0:0); NAD; NADH; PA(i-13:0/i-21:0); PG(i-13:0/i-21:0); PGP(i-13:0/i-21:0); Phosphate; Pyrophosphate; Water

## References
PMID 16678169, PMID 21173190, PMID 22409430, PMID 18238778, PMID 16460752, PMID 24549054, PMID 7772607, PMID 14702039, PMID 17974005